Nucleotide interconversion in Methanobrevibacter ruminantium M1
Subsystem of Methanobrevibacter ruminantium M1 (igem-waterloo/uwaterloo-igem-2024), a genome-scale metabolic model of Methanobrevibacter ruminantium M1. It holds 48 reactions and 17 genes.

- Adenine + H2O + H+ -> Hypoxanthine + Ammonium in the cytoplasm. adenine deaminase (EC 3.5.4.2), encoded by g.224117.CDS.1558.
- AMP + ATP <-> 2 ADP in the cytoplasm. Adenylate Kinase (EC 2.7.4.3), no gene assigned.
- ATP -> 3,5-cyclic AMP(1-) + Diphosphate in the cytoplasm. Adenylate Cyclase (EC 4.6.1.1), encoded by g.224117.CDS.752 or g.224117.CDS.752.
- ADPribose + H2O -> AMP + 2 H+ + alpha-D-Ribose 5-phosphate in the cytoplasm. ADPribose Diphosphatase (EC 3.6.1.13), encoded by g.224117.CDS.859.
- L-aspartate(1-) + GTP + IMP -> N6-(1,2-Dicarboxyethyl)-AMP + GDP + 2 H+ + phosphate in the cytoplasm. Adenylosuccinate Synthase (EC 6.3.4.4), encoded by g.224117.CDS.676.
- H2O + adenosine 3,5-bismonophosphate(4-) -> AMP + phosphate in the cytoplasm. 3, 5-Bisphosphate Nucleotidase (EC 3.1.3.7, 3.1.3.97), encoded by unknown gene.
- ATP + CMP <-> ADP + CDP in the cytoplasm. Cytidylate Kinase (CMP) (EC 2.7.4.14, 2.7.4.25), encoded by g.224117.CDS.720.
- ATP + CDP <-> ADP + CTP in the cytoplasm. Nucleoside-Diphosphate Kinase (ATP:CDP) (EC 2.7.4.6), encoded by g.224117.CDS.1122.
- CTP + H2O + H+ -> Ammonium + UTP in the cytoplasm. dCTP deaminase (EC 3.5.4.13), encoded by g.224117.CDS.546.
- ATP + Ammonium + UTP -> ADP + CTP + 2 H+ + phosphate in the cytoplasm. CTP Synthase (NH3) (EC 6.3.4.2), encoded by g.224117.CDS.1849 or g.224117.CDS.2136.
- CTP + Reduced thioredoxin -> dCTP + H2O + Oxidized thioredoxin in the cytoplasm. ribonucleoside-triphosphate reductase (CTP) (EC 1.17.4.2), encoded by g.224117.CDS.26.
- dCTP + H2O + H+ -> dUTP + Ammonium in the cytoplasm. dCTP deaminase (EC 3.5.4.13), encoded by g.224117.CDS.546.
- ATP + dUDP <-> ADP + dUTP in the cytoplasm. Nucleoside-Diphosphate Kinase (ATP:dUDP) (EC 2.7.4.6), encoded by g.224117.CDS.1122.
- ATP + dCDP <-> ADP + dCTP in the cytoplasm. Nucleoside-Diphosphate Kinase (ATP:dCDP) (EC 2.7.4.6), encoded by g.224117.CDS.1122.
- dCTP + UMP <-> dCDP + UDP in the cytoplasm. UMP Kinase (dCTP), no gene assigned.
- ATP + dCMP <-> ADP + dCDP in the cytoplasm. Cytidylate Kinase (dCMP) (EC 2.7.4.13, 2.7.4.14, 2.7.4.25), encoded by g.224117.CDS.720.
- CTP + UMP <-> CDP + UDP in the cytoplasm. UMP Kinase (CTP), no gene assigned.
- ATP + UDP <-> ADP + UTP in the cytoplasm. Nucleoside-Diphosphate Kinase (ATP:UDP) (EC 2.7.4.6), encoded by g.224117.CDS.1122.
- Reduced thioredoxin + UTP -> dUTP + H2O + Oxidized thioredoxin in the cytoplasm. ribonucleoside-triphosphate reductase (UTP) (EC 1.17.4.2), encoded by g.224117.CDS.26.
- UMP + UTP <-> 2 UDP in the cytoplasm. UMP Kinase (UTP), no gene assigned.
- H2O + IMP + NAD+ -> H+ + NADH + Xanthosine 5-phosphate in the cytoplasm. IMP Dehydrogenase (EC 1.1.1.205), encoded by g.224117.CDS.1501.
- H2O + Xanthosine 5-phosphate -> phosphate + xanthosine in the cytoplasm. 5-Nucleotidase (XMP) (EC 3.1.3.5), no gene assigned.
- phosphate + xanthosine <-> alpha-D-Ribose 1-phosphate + Xanthine in the cytoplasm. Purine-Nucleoside Phosphorylase (Xanthosine) (EC 2.4.2.-, 2.4.2.1), encoded by g.224117.CDS.1845.
- Guanosine + H2O + H+ <-> Ammonium + xanthosine in the cytoplasm. Guanosine Aminohydrolase (EC 3.5.4.15), encoded by g.224117.CDS.1170.
- ATP + GDP <-> ADP + GTP in the cytoplasm. Nucleoside-Diphosphate Kinase (ATP:GDP) (EC 2.7.4.6), encoded by g.224117.CDS.1122.
- dAMP(2-) + H2O -> 2-deoxyadenosine + phosphate in the cytoplasm. 5-Nucleotidase (dAMP) (EC 3.1.3.5, 3.1.3.89), no gene assigned.
- AMP + H2O -> Adenosine + phosphate in the cytoplasm. 5-Nucleotidase (AMP) (EC 3.1.3.5), no gene assigned.
- dGMP + H2O -> Deoxyguanosine + phosphate in the cytoplasm. 5-Nucleotidase (dGMP) (EC 3.1.3.5, 3.1.3.89), no gene assigned.
- ATP + Reduced thioredoxin -> dATP + H2O + Oxidized thioredoxin in the cytoplasm. ribonucleoside-triphosphate reductase (ATP) (EC 1.17.4.2), encoded by g.224117.CDS.26.
- dATP + GMP <-> dADP + GDP in the cytoplasm. guanylate kinase (GMPdATP) (EC 2.7.4.8), no gene assigned.
- ATP + dADP <-> ADP + dATP in the cytoplasm. Nucleoside-Diphosphate Kinase (ATP:dADP) (EC 2.7.4.6), encoded by g.224117.CDS.1122.
- dATP + UMP <-> dADP + UDP in the cytoplasm. UMP Kinase (dATP), no gene assigned.
- GTP + Reduced thioredoxin -> dGTP + H2O + Oxidized thioredoxin in the cytoplasm. ribonucleoside-triphosphate reductase (GTP) (EC 1.17.4.2), encoded by g.224117.CDS.26.
- ATP + dGDP <-> ADP + dGTP in the cytoplasm. Nucleoside-Diphosphate Kinase (ATP:dGDP) (EC 2.7.4.6), encoded by g.224117.CDS.1122.
- dGTP + UMP <-> dGDP + UDP in the cytoplasm. UMP Kinase (dGTP), no gene assigned.
- ATP + Thymidine -> ADP + dTMP + H+ in the cytoplasm. Thymidine Kinase (ATP:Thymidine) (EC 2.7.1.145, 2.7.1.21), no gene assigned.
- ATP + dTMP -> ADP + dTDP in the cytoplasm. DTMP Kinase (EC 2.7.4.12, 2.7.4.13, 2.7.4.9), encoded by g.224117.CDS.613 or g.224117.CDS.1986.
- ATP + dTDP <-> ADP + dTTP in the cytoplasm. Nucleoside-Diphosphate Kinase (ATP:dTDP) (EC 2.7.4.6), encoded by g.224117.CDS.1122.
- dTTP + H2O -> dTMP + H+ + Diphosphate in the cytoplasm. Nucleoside triphosphate pyrophosphorylase (dttp) (EC 3.6.1.19, 3.6.1.9), no gene assigned.
- dUMP + 5,10-Methylenetetrahydrofolate -> 7,8-Dihydrofolate + dTMP in the cytoplasm. Thymidylate Synthase (EC 2.1.1.45), encoded by g.224117.CDS.2102.
- ATP + UMP <-> ADP + UDP in the cytoplasm. UMP Kinase (EC 2.7.4.14, 2.7.4.22, 2.7.4.4), no gene assigned.
- GTP + UMP <-> GDP + UDP in the cytoplasm. UMP Kinase (GTP), no gene assigned.
- ATP + dUMP -> ADP + dUDP in the cytoplasm. uridylate kinase dUMP, no gene assigned.
- Cytidine + ITP(3-) -> CMP + H+ + IDP(3-) in the cytoplasm. ITPcytidine 5-phosphotransferase, encoded by g.224117.CDS.720.
- ATP + IDP(3-) <-> ADP + ITP(3-) in the cytoplasm. Nucleoside-Diphosphate Kinase (ATP:IDP) (EC 2.7.4.6), encoded by g.224117.CDS.1122.
- ATP + GMP <-> ADP + GDP in the cytoplasm. Guanylate Kinase (GMP:ATP) (EC 2.7.4.8), no gene assigned.
- ATP + Guanosine -> ADP + GMP + H+ in the cytoplasm. guanosine kinase (EC 2.7.1.73), encoded by g.224117.CDS.516.
- GMP + H2O -> Guanosine + phosphate in the cytoplasm. 5-Nucleotidase (GMP) (EC 3.1.3.5), no gene assigned.

Genes: g.224117.CDS.1558, g.224117.CDS.752, g.224117.CDS.859, g.224117.CDS.676, g.224117.CDS.1849, g.224117.CDS.2136, g.224117.CDS.720, g.224117.CDS.546, g.224117.CDS.613, g.224117.CDS.1986, g.224117.CDS.516, g.224117.CDS.1501, g.224117.CDS.1122, g.224117.CDS.1845, g.224117.CDS.26, g.224117.CDS.2102, g.224117.CDS.1170